AGORA 1.03 Eubacterium desmolans ATCC 43058: Histidine metabolism
Organism: Eubacterium desmolans ATCC 43058
13 reactions and 14 genes.

1. ATP phosphoribosyltransferase, EC 2.4.2.17
   ATP + 5-Phospho-alpha-D-ribose 1-diphosphate → Diphosphate + 1-(5-Phosphoribosyl)-ATP  (cytosol)
   Genes: g.241166.CDS.2388

2. phosphoribosyl-ATP pyrophosphatase, EC 3.6.1.31
   H2O + 1-(5-Phosphoribosyl)-ATP → H+ + Diphosphate + 1-(5-Phosphoribosyl)-AMP  (cytosol)
   Genes: (g.241166.CDS.2099 or g.241166.CDS.2187) and (g.241166.CDS.2187 or g.241166.CDS.2099)

3. phosphoribosyl-AMP cyclohydrolase, EC 3.5.4.19
   H2O + 1-(5-Phosphoribosyl)-AMP → 1-(5-Phosphoribosyl)-5-[(5-phosphoribosylamino)methylideneamino]imidazole-4-carboxamide  (cytosol)
   Genes: (g.241166.CDS.2187 or g.241166.CDS.2099) and (g.241166.CDS.2099 or g.241166.CDS.2187)

4. 1-(5-phosphoribosyl)-5-[(5-phosphoribosylamino)methylideneamino)imidazole-4-carboxamide isomerase, EC 5.3.1.16
   1-(5-Phosphoribosyl)-5-[(5-phosphoribosylamino)methylideneamino]imidazole-4-carboxamide ⇌ 5-[(5-phospho-1-deoxyribulos-1-ylamino)methylideneamino]-1-(5-phosphoribosyl)imidazole-4-carboxamide  (cytosol)
   Genes: g.241166.CDS.2020

5. Imidazole-glycerol-3-phosphate synthase, EC 2.4.2.-, 4.1.3.-, 4.3.2.
   L-glutamine + 5-[(5-phospho-1-deoxyribulos-1-ylamino)methylideneamino]-1-(5-phosphoribosyl)imidazole-4-carboxamide → 5-Amino-1-(5-Phospho-D-ribosyl)imidazole-4-carboxamide + D-erythro-1-(Imidazol-4-yl)glycerol 3-phosphate + L-glutamate(1-) + H+  (cytosol)
   Genes: g.241166.CDS.2586 and g.241166.CDS.2774

6. imidazoleglycerol-phosphate dehydratase, EC 4.2.1.19
   D-erythro-1-(Imidazol-4-yl)glycerol 3-phosphate → H2O + 3-(Imidazol-4-yl)-2-oxopropyl phosphate  (cytosol)
   Genes: g.241166.CDS.2691

7. Histidinol-phosphate aminotransferase (EC 2.6.1.9)
   2-Oxoglutarate + L-Histidinol phosphate ⇌ L-glutamate(1-) + 3-(Imidazol-4-yl)-2-oxopropyl phosphate  (cytosol)
   Genes: (g.241166.CDS.731 or g.241166.CDS.2253) and unknown gene

8. formimidoylglutamase, EC 3.5.3.8
   N-Formimidoyl-L-glutamate + H2O + H+ → Formamide + L-glutamate(1-)  (cytosol)
   Genes: g.241166.CDS.1128

9. histidinol-phosphatase, EC 3.1.3.15
   H2O + L-Histidinol phosphate → L-Histidinol + phosphate  (cytosol)
   Genes: g.241166.CDS.1338

10. histidinol dehydrogenase, EC 1.1.1.23
   H2O + L-Histidinol + 2 NAD+ → 3 H+ + L-histidine + 2 NADH  (cytosol)
   Genes: g.241166.CDS.2139

11. L-histidinol:NAD+ oxidoreductase
   L-Histidinol + NAD+ ⇌ H+ + L-Histidinal + NADH  (cytosol)
   Genes: g.241166.CDS.2139 or g.241166.CDS.2139

12. L-histidinal:NAD+ oxidoreductase
   H2O + L-Histidinal + NAD+ → 2 H+ + L-histidine + NADH  (cytosol)
   Genes: g.241166.CDS.2139 or g.241166.CDS.2139

13. iad[c] amidohydrolase
   H2O + Indole-3-acetamide → indole-3-acetate + Ammonium  (cytosol)
   Genes: g.241166.CDS.253 or g.241166.CDS.1901

Genes: g.241166.CDS.2388, g.241166.CDS.1128, g.241166.CDS.2139, g.241166.CDS.1338, g.241166.CDS.731, g.241166.CDS.2253, g.241166.CDS.2586, g.241166.CDS.2774, g.241166.CDS.2691, g.241166.CDS.253, g.241166.CDS.1901, g.241166.CDS.2187, g.241166.CDS.2099, g.241166.CDS.2020